beta-Alanine metabolism in an organism or community that the file does not name
Subsystem of allOutput (diCenzo-GC/S_meliloti_pSymA_swapping), a genome-scale metabolic model of an organism or community that the file does not name. It holds 4 reactions and 5 genes.
The model file names no subsystems; reactions are grouped by the subsystem or pathway that their identifiers have in BiGG, VMH, KEGG or MetaCyc, so a group may be only a fragment of its pathway.

1. L-Alanine:3-oxopropanoate aminotransferase, EC 2.6.1.18
   L-Alanine + 3-Oxopropanoate <-> Pyruvate + beta-Alanine  (cytosol)
   Genes: smc04388 or smc01534

2. Pantoate beta alanine ligase AMP forming, EC 6.3.2.1
   ATP + beta-Alanine + Pantoate -> PPi + AMP + PAN  (cytosol)
   Genes: smc01880

3. 3-Oxopropanoate:NAD+ oxidoreductase (decarboxylating,, EC 1.2.1.18, 1.2.1.27
   CoA + NAD + 3-Oxopropanoate <-> CO2 + Acetyl-CoA + NADH  (cytosol)
   Genes: smc00781

4. Malonyl-CoA carboxy-lyase, EC 4.1.1.9
   H+ + Malonyl-CoA <-> CO2 + Acetyl-CoA  (cytosol)
   Genes: sma0151

Genes: smc04388, smc01534, smc01880, smc00781, sma0151